Cationic antimicrobial peptide (CAMP) resistance - Aquimarina sp. AD1
KEGG pathway aqa01503
Organism: Aquimarina sp. AD1 (Prokaryotes > Bacteria > Bacteroidota > Aquimarina)
The steps and any description are KEGG's general ones. This genome's genes are matched to them by orthology.
Class: Human Diseases > Drug resistance: antimicrobial

Interactions and regulation (reference wiring, genes placed by orthology)
  D1815_04320 [lpxA] activates KDO2-lipid A.

Genes
  D1815_07280: N-acetylmuramoyl-L-alanine amidase [K01448; EC 3.5.1.28]
  D1815_03010: PDZ domain-containing protein [K04771; EC 3.4.21.107]
  D1815_00140: peptidylprolyl isomerase [K03767; EC 5.2.1.8]
  D1815_23000: peptidylprolyl isomerase [K03767; EC 5.2.1.8]
  D1815_01595: TolC family protein [K12340]
  D1815_05130: hypothetical protein [K12340]
  D1815_13975: TolC family protein [K12340]
  D1815_18825: TolC family protein [K12340]
  D1815_19545: TolC family protein [K12340]
  D1815_20915: TolC family protein [K12340]
  D1815_04320: acyl-ACP--UDP-N-acetylglucosamine O-acyltransferase [K00677; EC 2.3.1.129]
